AGORA2 Streptococcus pneumoniae 5652 06: Glycerophospholipid metabolism
Organism: Streptococcus pneumoniae 5652 06
123 reactions and 16 genes.

- 14-methyl-hexa-decanoyl-ACP + CoA <-> acyl carrier protein + fa12coa,Anteiso-C17:0 CoA Anteisoheptadecanoyl-CoA in the cytosol. 14-methyl-hexa-decanoyl-ACP[acyl-carrier-protein] transferase (EC 2.3.1.180), encoded by CN29_RS05125.
- 2-methylbutanoyl-CoA(4-) + acyl carrier protein <-> 2-methylbutanoyl-ACP,2-methylbutyryl-ACP + CoA in the cytosol. 2-methylbutanoyl-CoA[acyl-carrier-protein] transferase (EC 2.3.1.180), encoded by CN29_RS05125.
- 12-methyl-tetra-decanoyl-ACP + CoA <-> acyl carrier protein + fa4coa,Anteiso-C15:0 CoA Anteisopentadecanoyl-CoA in the cytosol. 12-methyl-tetra-decanoyl-ACP[acyl-carrier-protein] transferase (EC 2.3.1.180), encoded by CN29_RS05125.
- acyl carrier protein + isobutyryl-CoA(4-) <-> 2-methylpropionyl-ACP,isobutyryl-ACP + CoA in the cytosol. 2-methylpropionyl-CoA[acyl-carrier-protein] transferase (EC 2.3.1.180), encoded by CN29_RS05125.
- 14-methyl-pentadecanoyl-ACP + CoA <-> acyl carrier protein + fa6coa,Iso-C16:0 CoA Isohexadecanoyl-CoA in the cytosol. 14-methyl-pentadecanoyl-ACP[acyl-carrier-protein] transferase (EC 2.3.1.180), encoded by CN29_RS05125.
- 15-methyl-hexa-decanoyl-ACP + CoA <-> acyl carrier protein + fa11coa, Iso-C17:0 CoA Isoheptadecanoyl-CoA in the cytosol. 15-methyl-hexa-decanoyl-ACP[acyl-carrier-protein] transferase (EC 2.3.1.180), encoded by CN29_RS05125.
- 13-methyl-tetra-decanoyl-ACP + CoA <-> acyl carrier protein + fa3coa,Iso-C15:0 CoA Isopentadecanoyl-CoA in the cytosol. 13-methyl-tetra-decanoyl-ACP[acyl-carrier-protein] transferase (EC 2.3.1.180), encoded by CN29_RS05125.
- 12-methyl-tridecanoyl-ACP + CoA <-> acyl carrier protein + fa1coa,Iso-C14:0 CoA Isotetradecanoyl-CoA in the cytosol. 12-methyl-tridecanoyl-ACP[acyl-carrier-protein] transferase (EC 2.3.1.180), encoded by CN29_RS05125.
- acyl carrier protein + Isovaleryl-CoA <-> 3-methylbutanoyl-ACP,isovaleryl-ACP + CoA in the cytosol. 3-methylbutanoyl-CoA[acyl-carrier-protein] transferase (EC 2.3.1.180), encoded by CN29_RS05125.
- CoA + Palmitoyl-ACP (n-C16:0ACP) <-> acyl carrier protein + Palmitoyl-CoA (n-C16:0CoA) in the cytosol. hexadecanoyl-ACP[acyl-carrier-protein] transferase (EC 2.3.1.180), encoded by CN29_RS05125.
- CoA + Octadecanoyl-ACP (n-C18:0ACP) <-> acyl carrier protein + Stearoyl-CoA (n-C18:0CoA) in the cytosol. stearyl-ACP[acyl-carrier-protein] transferase (EC 2.3.1.180), encoded by CN29_RS05125.
- CoA + Myristoyl-ACP (n-C14:0ACP) <-> acyl carrier protein + Tetradecanoyl-CoA (n-C14:0CoA) in the cytosol. tetradecanoyl-ACP[acyl-carrier-protein] transferase (EC 2.3.1.180), encoded by CN29_RS05125.
- 1-tetradecanoyl-sn-glycerol 3-phosphate + Tetradecanoyl-CoA (n-C14:0CoA) -> CoA + 1,2-ditetradecanoyl-sn-glycerol 3-phosphate in the cytosol. myristoyl-1-acylglycerol-3-phosphate O-acyltransferase (EC 2.3.1.51), encoded by CN29_RS10305.
- CTP + H+ + 1,2-ditetradecanoyl-sn-glycerol 3-phosphate -> CDP-1,2-ditetradecanoylglycerol + Diphosphate in the cytosol. CDP-diacylglycerol synthetase (n-C14:0) (EC 2.7.7.41), encoded by CN29_RS04530.
- CDP-1,2-ditetradecanoylglycerol + Glycerol 3-phosphate -> CMP + H+ + Phosphatidylglycerophosphate (ditetradecanoyl, n-C14:0) in the cytosol. Phosphatidylglycerol synthase (n-C14:0) (EC 2.7.8.5), encoded by CN29_RS13465.
- H2O + Phosphatidylglycerophosphate (ditetradecanoyl, n-C14:0) -> Phosphatidylglycerol (ditetradecanoyl, n-C14:0) + phosphate in the cytosol. phosphatidylglycerol phosphate phosphatase (n-C14:0) (EC 3.1.3.27), encoded by CN29_RS0103040.
- 2 Phosphatidylglycerol (ditetradecanoyl, n-C14:0) <-> cardiolipin (tetratetradecanoyl, n-C14:0) + Glycerol in the cytosol. myristoyl-cardiolipin synthase (EC 2.7.8.-), encoded by CN29_RS04230.
- 2 Phosphatidylglycerol (dihexadecanoyl, n-C16:0) <-> cardiolipin (tetrahexadecanoyl, n-C16:0) + Glycerol in the cytosol. palmitoyl-cardiolipin synthase (EC 2.7.8.-), encoded by CN29_RS04230.
- 2 Phosphatidylglycerol (dioctadecanoyl, n-C18:0) <-> cardiolipin (tetraoctadecanoyl, n-C18:0) + Glycerol in the cytosol. stearoyl-cardiolipin synthase (EC 2.7.8.-), encoded by CN29_RS04230.
- 2 Phosphatidylglycerol (12-methyl-tetradecanoyl, anteiso-C15) <-> cardiolipin (12-methyl-tetradecanoyl, anteiso-C15) + Glycerol in the cytosol. anteisopentadecanoyl-cardiolipin synthase (EC 2.7.8.-), encoded by CN29_RS04230.
- 2 Phosphatidylglycerol (14-methyl-hexadecanoyl, anteiso-C17) <-> cardiolipin (14-methyl-hexadecanoyl, anteiso-C17) + Glycerol in the cytosol. anteisoheptadecanoyl-cardiolipin synthase (EC 2.7.8.-), encoded by CN29_RS04230.
- 2 Phosphatidylglycerol (12-methyltridecanoyl, iso-C14) <-> cardiolipin (12-methyl-tridecanoyl, iso-C14) + Glycerol in the cytosol. isotetradecanoyl-cardiolipin synthase (EC 2.7.8.-), encoded by CN29_RS04230.
- 2 Phosphatidylglycerol (13-methyltetradecanoyl, iso-C15) <-> cardiolipin (13-methyl-tetradecanoyl, iso-C15) + Glycerol in the cytosol. isopentadecanoyl-cardiolipin synthase (EC 2.7.8.-), encoded by CN29_RS04230.
- 2 Phosphatidylglycerol (14-methylpentadecanoyl, iso-C16) <-> cardiolipin (14-methyl-pentadecanoyl, iso-C16) + Glycerol in the cytosol. isohexadecanoyl-cardiolipin synthase (EC 2.7.8.-), encoded by CN29_RS04230.
- 2 Phosphatidylglycerol (15-methyl-hexadecanoyl, iso-C17) <-> cardiolipin (15-methyl-hexadecanoyl, iso-C17) + Glycerol in the cytosol. isoheptadecanoyl-cardiolipin synthase (EC 2.7.8.-), encoded by CN29_RS04230.
- Glycerol + NAD+ -> glycerone + H+ + NADH in the cytosol. Glycerol dehydrogenase (EC 1.1.1.6), encoded by CN29_RS04490.
- ATP + Glycerol -> ADP + Glycerol 3-phosphate + H+ in the cytosol. Glycerol Kinase (EC 2.7.1.30), encoded by CN29_RS13275.
- Dodecanoyl-ACP (n-C12:0ACP) + Glycerol 3-phosphate -> 1-acyl-sn-glycerol 3-phosphate(2-) + acyl carrier protein in the cytosol. glycerol-3-phosphate acyltransferase (C12:0) (EC 2.3.1.15), encoded by CN29_RS03445 and CN29_RS09320.
- 1-acyl-sn-glycerol 3-phosphate(2-) + Dodecanoyl-ACP (n-C12:0ACP) -> acyl carrier protein + 1,2-didodecanoyl-sn-glycerol 3-phosphate in the cytosol. 1-tetradecanoyl-sn-glycerol 3-phosphate O-acyltransferase (n-C12:0) (EC 2.3.1.51), encoded by CN29_RS10305.
- CTP + H+ + 1,2-didodecanoyl-sn-glycerol 3-phosphate -> CDP-1,2-didodecanoylglycerol + Diphosphate in the cytosol. CDP-diacylglycerol synthetase (n-C12:0) (EC 2.7.7.41), encoded by CN29_RS04530.
- CDP-1,2-didodecanoylglycerol + Glycerol 3-phosphate -> CMP + H+ + Phosphatidylglycerophosphate (didodecanoyl, n-C12:0) in the cytosol. Phosphatidylglycerol synthase (n-C12:0) (EC 2.7.8.5), encoded by CN29_RS13465.
- H2O + Phosphatidylglycerophosphate (didodecanoyl, n-C12:0) -> Phosphatidylglycerol (didodecanoyl, n-C12:0) + phosphate in the cytosol. phosphatidylglycerol phosphate phosphatase (n-C14:0) (EC 3.1.3.27), encoded by CN29_RS0103040.
- Glycerol 3-phosphate + Myristoyl-ACP (n-C14:0ACP) -> 1-tetradecanoyl-sn-glycerol 3-phosphate + acyl carrier protein in the cytosol. glycerol-3-phosphate acyltransferase (C14:0) (EC 2.3.1.15), encoded by CN29_RS03445 and CN29_RS09320.
- 1-tetradecanoyl-sn-glycerol 3-phosphate + Myristoyl-ACP (n-C14:0ACP) -> acyl carrier protein + 1,2-ditetradecanoyl-sn-glycerol 3-phosphate in the cytosol. 1-tetradecanoyl-sn-glycerol 3-phosphate O-acyltransferase (n-C14:0) (EC 2.3.1.51), encoded by CN29_RS10305.
- Glycerol 3-phosphate + cis-tetradec-7-enoyl-[acyl-carrier protein] (n-C14:1) -> 1-tetradec-7-enoyl-sn-glycerol 3-phosphate + acyl carrier protein in the cytosol. glycerol-3-phosphate acyltransferase (C14:1) (EC 2.3.1.15), encoded by CN29_RS03445 and CN29_RS09320.
- 1-tetradec-7-enoyl-sn-glycerol 3-phosphate + cis-tetradec-7-enoyl-[acyl-carrier protein] (n-C14:1) -> acyl carrier protein + 1,2-ditetradec-7-enoyl-sn-glycerol 3-phosphate in the cytosol. 1-tetradec-7-enoyl-sn-glycerol 3-phosphate O-acyltransferase (n-C14:1) (EC 2.3.1.51), encoded by CN29_RS10305.
- CTP + H+ + 1,2-ditetradec-7-enoyl-sn-glycerol 3-phosphate -> CDP-1,2-ditetradec-7-enoylglycerol + Diphosphate in the cytosol. CDP-diacylglycerol synthetase (n-C14:1) (EC 2.7.7.41), encoded by CN29_RS04530.
- CDP-1,2-ditetradec-7-enoylglycerol + Glycerol 3-phosphate -> CMP + H+ + Phosphatidylglycerophosphate (ditetradec-7-enoyl, n-C14:1) in the cytosol. Phosphatidylglycerol synthase (n-C14:1) (EC 2.7.8.5), encoded by CN29_RS13465.
- H2O + Phosphatidylglycerophosphate (ditetradec-7-enoyl, n-C14:1) -> Phosphatidylglycerol (ditetradec-7-enoyl, n-C14:1) + phosphate in the cytosol. phosphatidylglycerol phosphate phosphatase (n-C14:1) (EC 3.1.3.27), encoded by CN29_RS0103040.
- Glycerol 3-phosphate + Palmitoyl-ACP (n-C16:0ACP) -> 1-hexadecanoyl-sn-glycerol 3-phosphate + acyl carrier protein in the cytosol. glycerol-3-phosphate acyltransferase (C16:0) (EC 2.3.1.15), encoded by CN29_RS03445 and CN29_RS09320.
- 1-hexadecanoyl-sn-glycerol 3-phosphate + Palmitoyl-CoA (n-C16:0CoA) -> CoA + 1,2-dihexadecanoyl-sn-glycerol 3-phosphate in the cytosol. palmitoyl-1-acylglycerol-3-phosphate O-acyltransferase (EC 2.3.1.51), encoded by CN29_RS10305.
- CTP + H+ + 1,2-dihexadecanoyl-sn-glycerol 3-phosphate -> CDP-1,2-dihexadecanoylglycerol + Diphosphate in the cytosol. CDP-diacylglycerol synthetase (n-C16:0) (EC 2.7.7.41), encoded by CN29_RS04530.
- CDP-1,2-dihexadecanoylglycerol + Glycerol 3-phosphate -> CMP + H+ + Phosphatidylglycerophosphate (dihexadecanoyl, n-C16:0) in the cytosol. Phosphatidylglycerol synthase (n-C16:0) (EC 2.7.8.5), encoded by CN29_RS13465.
- H2O + Phosphatidylglycerophosphate (dihexadecanoyl, n-C16:0) -> Phosphatidylglycerol (dihexadecanoyl, n-C16:0) + phosphate in the cytosol. phosphatidylglycerol phosphate phosphatase (n-C16:0) (EC 3.1.3.27), encoded by CN29_RS0103040.
- 1-hexadecanoyl-sn-glycerol 3-phosphate + Palmitoyl-ACP (n-C16:0ACP) -> acyl carrier protein + 1,2-dihexadecanoyl-sn-glycerol 3-phosphate in the cytosol. 1-hexadecanoyl-sn-glycerol 3-phosphate O-acyltransferase (n-C16:0) (EC 2.3.1.51), encoded by CN29_RS10305.
- Glycerol 3-phosphate + cis-hexadec-9-enoyl-[acyl-carrier protein] (n-C16:1) -> 1-hexadec-9-enoyl-sn-glycerol 3-phosphate + acyl carrier protein in the cytosol. glycerol-3-phosphate acyltransferase (C16:1) (EC 2.3.1.15), encoded by CN29_RS09320 and CN29_RS03445.
- 1-hexadec-9-enoyl-sn-glycerol 3-phosphate + cis-hexadec-9-enoyl-[acyl-carrier protein] (n-C16:1) -> acyl carrier protein + 1,2-dihexadec-9-enoyl-sn-glycerol 3-phosphate in the cytosol. 1-hexadec-7-enoyl-sn-glycerol 3-phosphate O-acyltransferase (n-C16:1) (EC 2.3.1.51), encoded by CN29_RS10305.
- CTP + H+ + 1,2-dihexadec-9-enoyl-sn-glycerol 3-phosphate -> CDP-1,2-dihexadec-9-enoylglycerol + Diphosphate in the cytosol. CDP-diacylglycerol synthetase (n-C16:1) (EC 2.7.7.41), encoded by CN29_RS04530.
- CDP-1,2-dihexadec-9-enoylglycerol + Glycerol 3-phosphate -> CMP + H+ + Phosphatidylglycerophosphate (dihexadec-9-enoyl, n-C16:1) in the cytosol. Phosphatidylglycerol synthase (n-C16:1) (EC 2.7.8.5), encoded by CN29_RS13465.
- H2O + Phosphatidylglycerophosphate (dihexadec-9-enoyl, n-C16:1) -> Phosphatidylglycerol (dihexadec-9-enoyl, n-C16:1) + phosphate in the cytosol. phosphatidylglycerol phosphate phosphatase (n-C16:1) (EC 3.1.3.27), encoded by CN29_RS0103040.
- Glycerol 3-phosphate + Octadecanoyl-ACP (n-C18:0ACP) -> 1-octadecanoyl-sn-glycerol 3-phosphate + acyl carrier protein in the cytosol. glycerol-3-phosphate acyltransferase (C18:0) (EC 2.3.1.15), encoded by CN29_RS09320 and CN29_RS03445.
- 1-octadecanoyl-sn-glycerol 3-phosphate + Stearoyl-CoA (n-C18:0CoA) -> CoA + 1,2-dioctadecanoyl-sn-glycerol 3-phosphate in the cytosol. stearoyl-1-acylglycerol-3-phosphate O-acyltransferase (EC 2.3.1.51), encoded by CN29_RS10305.
- CTP + H+ + 1,2-dioctadecanoyl-sn-glycerol 3-phosphate -> CDP-1,2-dioctadecanoylglycerol + Diphosphate in the cytosol. CDP-diacylglycerol synthetase (n-C18:0) (EC 2.7.7.41), encoded by CN29_RS04530.
- CDP-1,2-dioctadecanoylglycerol + Glycerol 3-phosphate -> CMP + H+ + Phosphatidylglycerophosphate (dioctadecanoyl, n-C18:0) in the cytosol. Phosphatidylglycerol synthase (n-C18:0) (EC 2.7.8.5), encoded by CN29_RS13465.
- H2O + Phosphatidylglycerophosphate (dioctadecanoyl, n-C18:0) -> Phosphatidylglycerol (dioctadecanoyl, n-C18:0) + phosphate in the cytosol. phosphatidylglycerol phosphate phosphatase (n-C18:0) (EC 3.1.3.27), encoded by CN29_RS0103040.
- CDP-1,2-dioctadecanoylglycerol + L-serine -> CMP + H+ + phosphatidylserine (dioctadecanoyl, n-C18:0) in the cytosol. Phosphatidylserine syntase (n-C18:0) (EC 2.7.8.8), no gene assigned.
- H+ + phosphatidylserine (dioctadecanoyl, n-C18:0) -> CO2 + phosphatidylethanolamine (dioctadecanoyl, n-C18:0) in the cytosol. Phosphatidylserine decarboxylase (n-C18:0) (EC 4.1.1.65), no gene assigned.
- H2O + 1,2-dioctadecanoyl-sn-glycerol 3-phosphate -> 1,2-Diacyl-sn-glycerol (dioctadecanoyl, n-C18:0) + phosphate in the cytosol. Phosphatidate phosphatase (n-C18:0) (EC 3.1.3.4), no gene assigned.
- 1,2-Diacyl-sn-glycerol (dioctadecanoyl, n-C18:0) + ATP -> ADP + H+ + 1,2-dioctadecanoyl-sn-glycerol 3-phosphate in the cytosol. diacylglycerol kinase (n-C18:0) (EC 2.7.1.107), encoded by CN29_RS08760.
- 1-octadecanoyl-sn-glycerol 3-phosphate + Octadecanoyl-ACP (n-C18:0ACP) -> acyl carrier protein + 1,2-dioctadecanoyl-sn-glycerol 3-phosphate in the cytosol. 1-octadecanoyl-sn-glycerol 3-phosphate O-acyltransferase (n-C18:0) (EC 2.3.1.51), encoded by CN29_RS10305.
- Glycerol 3-phosphate + cis-octadec-11-enoyl-[acyl-carrier protein] (n-C18:1) -> 1-octadec-11-enoyl-sn-glycerol 3-phosphate + acyl carrier protein in the cytosol. glycerol-3-phosphate acyltransferase (C18:1) (EC 2.3.1.15), encoded by CN29_RS09320 and CN29_RS03445.
- 1-octadec-11-enoyl-sn-glycerol 3-phosphate + cis-octadec-11-enoyl-[acyl-carrier protein] (n-C18:1) -> acyl carrier protein + 1,2-dioctadec-11-enoyl-sn-glycerol 3-phosphate in the cytosol. 1-octadec-7-enoyl-sn-glycerol 3-phosphate O-acyltransferase (n-C18:1) (EC 2.3.1.51), encoded by CN29_RS10305.
- CTP + H+ + 1,2-dioctadec-11-enoyl-sn-glycerol 3-phosphate -> CDP-1,2-dioctadec-11-enoylglycerol + Diphosphate in the cytosol. CDP-diacylglycerol synthetase (n-C18:1) (EC 2.7.7.41), encoded by CN29_RS04530.
- CDP-1,2-dioctadec-11-enoylglycerol + Glycerol 3-phosphate -> CMP + H+ + Phosphatidylglycerophosphate (dioctadec-11-enoyl, n-C18:1) in the cytosol. Phosphatidylglycerol synthase (n-C18:1) (EC 2.7.8.5), encoded by CN29_RS13465.
- H2O + Phosphatidylglycerophosphate (dioctadec-11-enoyl, n-C18:1) -> Phosphatidylglycerol (dioctadec-11-enoyl, n-C18:1) + phosphate in the cytosol. phosphatidylglycerol phosphate phosphatase (n-C18:1) (EC 3.1.3.27), encoded by CN29_RS0103040.
- fa4coa,Anteiso-C15:0 CoA Anteisopentadecanoyl-CoA + Glycerol 3-phosphate + H+ -> 1-anteisopentadecanoyl-sn-glycerol 3-phosphate (12-methyl-tetradecanoyl, anteiso-C15) + CoA in the cytosol. anteisopentadecanoyl-glycerol-3-phosphate O-acyltransferase (EC 2.3.1.15), encoded by CN29_RS03445 and CN29_RS09320.
- 1-anteisopentadecanoyl-sn-glycerol 3-phosphate (12-methyl-tetradecanoyl, anteiso-C15) + fa4coa,Anteiso-C15:0 CoA Anteisopentadecanoyl-CoA -> CoA + H+ + 1,2-dianteisopentadecanoyl-sn-glycerol 3-phosphate (12-methyl-tetradecanoyl, anteiso-C15) in the cytosol. anteisopentadecanoyl-1-acylglycerol-3-phosphate O-acyltransferase (EC 2.3.1.51), encoded by CN29_RS10305.
- CTP + H+ + 1,2-dianteisopentadecanoyl-sn-glycerol 3-phosphate (12-methyl-tetradecanoyl, anteiso-C15) -> CDP-1,2-dianteisopentadecanoylglycerol (12-methyl-tetradecanoyl, anteiso-C15) + Diphosphate in the cytosol. anteisopentadecanoyl-phosphatidate cytidylyltransferase (EC 2.7.7.41), encoded by CN29_RS04530.
- CDP-1,2-dianteisopentadecanoylglycerol (12-methyl-tetradecanoyl, anteiso-C15) + Glycerol 3-phosphate -> CMP + H+ + Phosphatidylglycerophosphate (12-methyl-tetradecanoyl, anteiso-C15) in the cytosol. anteisopentadecanoyl-CDPdiacylglycerolsn-glycerol-3-phosphate 3-phosphatidyltransferase (EC 2.7.8.5), encoded by CN29_RS13465.
- H2O + Phosphatidylglycerophosphate (12-methyl-tetradecanoyl, anteiso-C15) -> Phosphatidylglycerol (12-methyl-tetradecanoyl, anteiso-C15) + phosphate in the cytosol. anteisopentadecanoyl-Phosphatidylglycerophosphate phosphohydrolase (EC 3.1.3.27), encoded by CN29_RS0103040.
- fa12coa,Anteiso-C17:0 CoA Anteisoheptadecanoyl-CoA + Glycerol 3-phosphate -> 1-anteisoheptadecanoyl-sn-glycerol 3-phosphate (14-methyl-hexadecanoyl, anteiso-C17) + CoA in the cytosol. anteisoheptadecanoyl-glycerol-3-phosphate O-acyltransferase (EC 2.3.1.15), encoded by CN29_RS09320 and CN29_RS03445.
- 1-anteisoheptadecanoyl-sn-glycerol 3-phosphate (14-methyl-hexadecanoyl, anteiso-C17) + fa12coa,Anteiso-C17:0 CoA Anteisoheptadecanoyl-CoA -> CoA + 1,2-dianteisoheptadecanoyl-sn-glycerol 3-phosphate (14-methyl-hexadecanoyl, anteiso-C17) in the cytosol. anteisoheptadecanoyl-1-acylglycerol-3-phosphate O-acyltransferase (EC 2.3.1.51), encoded by CN29_RS10305.
- CTP + H+ + 1,2-dianteisoheptadecanoyl-sn-glycerol 3-phosphate (14-methyl-hexadecanoyl, anteiso-C17) -> CDP-1,2-dianteisoheptadecanoylglycerol (14-methyl-hexadecanoyl, anteiso-C17) + Diphosphate in the cytosol. anteisoheptadecanoyl-phosphatidate cytidylyltransferase (EC 2.7.7.41), encoded by CN29_RS04530.
- CDP-1,2-dianteisoheptadecanoylglycerol (14-methyl-hexadecanoyl, anteiso-C17) + Glycerol 3-phosphate -> CMP + H+ + Phosphatidylglycerophosphate (14-methyl-hexadecanoyl, anteiso-C17) in the cytosol. anteisoheptadecanoyl-CDPdiacylglycerolsn-glycerol-3-phosphate 3-phosphatidyltransferase (EC 2.7.8.5), encoded by CN29_RS13465.
- H2O + Phosphatidylglycerophosphate (14-methyl-hexadecanoyl, anteiso-C17) -> Phosphatidylglycerol (14-methyl-hexadecanoyl, anteiso-C17) + phosphate in the cytosol. anteisoheptadecanoyl-Phosphatidylglycerophosphate phosphohydrolase (EC 3.1.3.27), encoded by CN29_RS0103040.
- CDP-1,2-dianteisoheptadecanoylglycerol (14-methyl-hexadecanoyl, anteiso-C17) + L-serine -> CMP + H+ + Phosphatidylserine (14-methyl-hexadecanoyl, anteiso-C17) in the cytosol. anteisoheptadecanoyl-CDPdiacylglycerol-serine O-phosphatidyltransferase (EC 2.7.8.8), no gene assigned.
- H+ + Phosphatidylserine (14-methyl-hexadecanoyl, anteiso-C17) -> CO2 + Phosphatidylethanolamine (14-methyl-hexadecanoyl, anteiso-C17) in the cytosol. anteisoheptadecanoyl-phosphatidylserine decarboxylase (EC 4.1.1.65), no gene assigned.
- H2O + 1,2-dianteisoheptadecanoyl-sn-glycerol 3-phosphate (14-methyl-hexadecanoyl, anteiso-C17) -> 1,2-Dianteisoheptadecanoyl-sn-glycerol + phosphate in the cytosol. anteisoheptadecanoyl-phosphatidic acid phosphatase (EC 3.1.3.4), no gene assigned.
- 1,2-Dianteisoheptadecanoyl-sn-glycerol + UDPglucose <-> H+ + Monoglucosyl-1,2 dianteisoheptadecanoylglycerol + UDP in the cytosol. anteisoheptadecanoyl-UDP-glucosyltransferase (monoglucosyl), no gene assigned.
- Monoglucosyl-1,2 dianteisoheptadecanoylglycerol + UDPglucose <-> Diglucosyl-1,2 dianteisoheptadecanoylglycerol + H+ + UDP in the cytosol. anteisoheptadecanoyl-UDP-glucosyltransferase (diglucosyl), no gene assigned.
- 1,2-Dianteisoheptadecanoyl-sn-glycerol + ATP -> ADP + H+ + 1,2-dianteisoheptadecanoyl-sn-glycerol 3-phosphate (14-methyl-hexadecanoyl, anteiso-C17) in the cytosol. anteisoheptadecanoyl-Diacylglycerol kinase (EC 2.7.1.107), encoded by CN29_RS08760.
- Glycerol 3-phosphate + H+ + fa1coa,Iso-C14:0 CoA Isotetradecanoyl-CoA -> 1-isotetradecanoyl-sn-glycerol 3-phosphate (12-methyl-tridecanoyl, iso-C14) + CoA in the cytosol. isotetradecanoyl-glycerol-3-phosphate O-acyltransferase (EC 2.3.1.15), encoded by CN29_RS03445 and CN29_RS09320.
- 1-isotetradecanoyl-sn-glycerol 3-phosphate (12-methyl-tridecanoyl, iso-C14) + fa1coa,Iso-C14:0 CoA Isotetradecanoyl-CoA -> CoA + H+ + 1,2-diisotetradecanoyl-sn-glycerol 3-phosphate (12-methyl-tridecanoyl, iso-C14) in the cytosol. isotetradecanoyl-1-acylglycerol-3-phosphate O-acyltransferase (EC 2.3.1.51), encoded by CN29_RS10305.
- CTP + H+ + 1,2-diisotetradecanoyl-sn-glycerol 3-phosphate (12-methyl-tridecanoyl, iso-C14) -> CDP-1,2-diisotetradecanoylglycerol (12-methyl-tridecanoyl, iso-C14) + Diphosphate in the cytosol. isotetradecanoyl-phosphatidate cytidylyltransferase (EC 2.7.7.41), encoded by CN29_RS04530.
- CDP-1,2-diisotetradecanoylglycerol (12-methyl-tridecanoyl, iso-C14) + Glycerol 3-phosphate -> CMP + H+ + Phosphatidylglycerophosphate (12-methyltridecanoyl, iso-C14) in the cytosol. isotetradecanoyl-CDPdiacylglycerolsn-glycerol-3-phosphate 3-phosphatidyltransferase (EC 2.7.8.5), encoded by CN29_RS13465.
- H2O + Phosphatidylglycerophosphate (12-methyltridecanoyl, iso-C14) -> Phosphatidylglycerol (12-methyltridecanoyl, iso-C14) + phosphate in the cytosol. isotetradecanoyl-Phosphatidylglycerophosphate phosphohydrolase (EC 3.1.3.27), encoded by CN29_RS0103040.
- Glycerol 3-phosphate + H+ + fa3coa,Iso-C15:0 CoA Isopentadecanoyl-CoA -> 1-isopentadecanoyl-sn-glycerol 3-phosphate (13-methyl-tetradecanoyl, iso-C15) + CoA in the cytosol. isopentadecanoyl-glycerol-3-phosphate O-acyltransferase (EC 2.3.1.15), encoded by CN29_RS03445 and CN29_RS09320.
- 1-isopentadecanoyl-sn-glycerol 3-phosphate (13-methyl-tetradecanoyl, iso-C15) + fa3coa,Iso-C15:0 CoA Isopentadecanoyl-CoA -> CoA + H+ + 1,2-diisopentadecanoyl-sn-glycerol 3-phosphate (13-methyl-tetradecanoyl, iso-C15) in the cytosol. isopentadecanoyl-1-acylglycerol-3-phosphate O-acyltransferase (EC 2.3.1.51), encoded by CN29_RS10305.
- CTP + H+ + 1,2-diisopentadecanoyl-sn-glycerol 3-phosphate (13-methyl-tetradecanoyl, iso-C15) -> CDP-1,2-diisopentadecanoylglycerol (13-methyl-tetradecanoyl, iso-C15) + Diphosphate in the cytosol. isopentadecanoyl-phosphatidate cytidylyltransferase (EC 2.7.7.41), encoded by CN29_RS04530.
- CDP-1,2-diisopentadecanoylglycerol (13-methyl-tetradecanoyl, iso-C15) + Glycerol 3-phosphate -> CMP + H+ + Phosphatidylglycerophosphate (13-methyltetradecanoyl, iso-C15) in the cytosol. isopentadecanoyl-CDPdiacylglycerolsn-glycerol-3-phosphate 3-phosphatidyltransferase (EC 2.7.8.5), encoded by CN29_RS13465.
- H2O + Phosphatidylglycerophosphate (13-methyltetradecanoyl, iso-C15) -> Phosphatidylglycerol (13-methyltetradecanoyl, iso-C15) + phosphate in the cytosol. isopentadecanoyl-Phosphatidylglycerophosphate phosphohydrolase (EC 3.1.3.27), encoded by CN29_RS0103040.
- Glycerol 3-phosphate + H+ + fa6coa,Iso-C16:0 CoA Isohexadecanoyl-CoA -> 1-isohexadecanoyl-sn-glycerol 3-phosphate (14-methyl-pentadecanoyl, iso-C16) + CoA in the cytosol. isohexadecanoyl-glycerol-3-phosphate O-acyltransferase (EC 2.3.1.15), encoded by CN29_RS03445 and CN29_RS09320.
- 1-isohexadecanoyl-sn-glycerol 3-phosphate (14-methyl-pentadecanoyl, iso-C16) + fa6coa,Iso-C16:0 CoA Isohexadecanoyl-CoA -> CoA + H+ + 1,2-diisohexadecanoyl-sn-glycerol 3-phosphate (14-methyl-pentadecanoyl, iso-C16) in the cytosol. isohexadecanoyl-1-acylglycerol-3-phosphate O-acyltransferase (EC 2.3.1.51), encoded by CN29_RS10305.
- CTP + H+ + 1,2-diisohexadecanoyl-sn-glycerol 3-phosphate (14-methyl-pentadecanoyl, iso-C16) -> CDP-1,2-diisohexadecanoylglycerol (14-methyl-pentadecanoyl, iso-C16) + Diphosphate in the cytosol. isohexadecanoyl-phosphatidate cytidylyltransferase (EC 2.7.7.41), encoded by CN29_RS04530.
- CDP-1,2-diisohexadecanoylglycerol (14-methyl-pentadecanoyl, iso-C16) + Glycerol 3-phosphate -> CMP + H+ + Phosphatidylglycerophosphate (14-methylpentadecanoyl, iso-C16) in the cytosol. isohexadecanoyl-CDPdiacylglycerolsn-glycerol-3-phosphate 3-phosphatidyltransferase (EC 2.7.8.5), encoded by CN29_RS13465.
- H2O + Phosphatidylglycerophosphate (14-methylpentadecanoyl, iso-C16) -> Phosphatidylglycerol (14-methylpentadecanoyl, iso-C16) + phosphate in the cytosol. isohexadecanoyl-Phosphatidylglycerophosphate phosphohydrolase (EC 3.1.3.27), encoded by CN29_RS0103040.
- Glycerol 3-phosphate + fa11coa, Iso-C17:0 CoA Isoheptadecanoyl-CoA -> 1-isoheptadecanoyl-sn-glycerol 3-phosphate (15-methyl-hexadecanoyl, iso-C17) + CoA in the cytosol. isoheptadecanoyl-glycerol-3-phosphate O-acyltransferase (EC 2.3.1.15), encoded by CN29_RS09320 and CN29_RS03445.
- 1-isoheptadecanoyl-sn-glycerol 3-phosphate (15-methyl-hexadecanoyl, iso-C17) + fa11coa, Iso-C17:0 CoA Isoheptadecanoyl-CoA -> CoA + 1,2-diisoheptadecanoyl-sn-glycerol 3-phosphate (15-methyl-hexadecanoyl, iso-C17) in the cytosol. isoheptadecanoyl-1-acylglycerol-3-phosphate O-acyltransferase (EC 2.3.1.51), encoded by CN29_RS10305.
- CTP + H+ + 1,2-diisoheptadecanoyl-sn-glycerol 3-phosphate (15-methyl-hexadecanoyl, iso-C17) -> CDP-1,2-diisoheptadecanoylglycerol (15-methyl-hexadecanoyl, iso-C17) + Diphosphate in the cytosol. isoheptadecanoyl-phosphatidate cytidylyltransferase (EC 2.7.7.41), encoded by CN29_RS04530.
- CDP-1,2-diisoheptadecanoylglycerol (15-methyl-hexadecanoyl, iso-C17) + Glycerol 3-phosphate -> CMP + H+ + Phosphatidylglycerophosphate (15-methyl-hexadecanoyl, iso-C17) in the cytosol. isoheptadecanoyl-CDPdiacylglycerolsn-glycerol-3-phosphate 3-phosphatidyltransferase (EC 2.7.8.5), encoded by CN29_RS13465.
- H2O + Phosphatidylglycerophosphate (15-methyl-hexadecanoyl, iso-C17) -> Phosphatidylglycerol (15-methyl-hexadecanoyl, iso-C17) + phosphate in the cytosol. isoheptadecanoyl-Phosphatidylglycerophosphate phosphohydrolase (EC 3.1.3.27), encoded by CN29_RS0103040.
- CDP-1,2-diisoheptadecanoylglycerol (15-methyl-hexadecanoyl, iso-C17) + L-serine -> CMP + H+ + Phosphatidylserine (15-methyl-hexadecanoyl, iso-C17) in the cytosol. isoheptadecanoyl-CDPdiacylglycerol-serine O-phosphatidyltransferase (EC 2.7.8.8), no gene assigned.
- H+ + Phosphatidylserine (15-methyl-hexadecanoyl, iso-C17) -> CO2 + Phosphatidylethanolamine (15-methyl-hexadecanoyl, iso-C17) in the cytosol. isoheptadecanoyl-phosphatidylserine decarboxylase (EC 4.1.1.65), no gene assigned.
- H2O + 1,2-diisoheptadecanoyl-sn-glycerol 3-phosphate (15-methyl-hexadecanoyl, iso-C17) -> 1,2-Diisoheptadecanoyl-sn-glycerol + phosphate in the cytosol. isoheptadecanoyl-phosphatidic acid phosphatase (EC 3.1.3.4), no gene assigned.
- 1,2-Diisoheptadecanoyl-sn-glycerol + ATP -> ADP + H+ + 1,2-diisoheptadecanoyl-sn-glycerol 3-phosphate (15-methyl-hexadecanoyl, iso-C17) in the cytosol. isoheptadecanoyl-Diacylglycerol kinase (EC 2.7.1.107), encoded by CN29_RS08760.
- CTP + Glycerol 3-phosphate + H+ -> CDPglycerol + Diphosphate in the cytosol. glycerol-3-phosphate cytidylyltransferase (EC 2.7.7.39), no gene assigned.
- Glycerol 3-phosphate + NAD+ <-> Dihydroxyacetone phosphate + H+ + NADH in the cytosol. Glycerol-3-Phosphate Dehydrogenase (NAD) (EC 1.1.1.94), encoded by CN29_RS12795.
- Glycerol 3-phosphate + NADP+ -> Dihydroxyacetone phosphate + H+ + NADPH in the cytosol. glycerol-3-phosphate dehydrogenase (NADP) (EC 1.1.1.94), encoded by CN29_RS12795.
- Glycerol 3-phosphate + O2 -> Dihydroxyacetone phosphate + Hydrogen peroxide in the cytosol. glycerol 3 phosphate oxidase (EC 1.1.3.21), encoded by CN29_RS13270.
- Acetyl-CoA + H2O + 2,3,4,5-Tetrahydrodipicolinate <-> N Acetyl L 2 amino 6 oxopimelate + CoA in the cytosol. apolipoprotein N acyl transferase (EC 2.3.1.-), encoded by 760871.3.34.peg.
- 1,2-Diacyl-sn-glycerol (didodecanoyl, n-C12:0) + ATP -> ADP + H+ + 1,2-didodecanoyl-sn-glycerol 3-phosphate in the cytosol. diacylglycerol kinase (n-C12:0) (EC 2.7.1.107), encoded by CN29_RS08760.
- 1,2-Diacyl-sn-glycerol (ditetradecanoyl, n-C14:0) + ATP -> ADP + H+ + 1,2-ditetradecanoyl-sn-glycerol 3-phosphate in the cytosol. diacylglycerol kinase (n-C14:0) (EC 2.7.1.107), encoded by CN29_RS08760.
- 1,2-Diacyl-sn-glycerol (ditetradec-7-enoyl, n-C14:1) + ATP -> ADP + H+ + 1,2-ditetradec-7-enoyl-sn-glycerol 3-phosphate in the cytosol. diacylglycerol kinase (n-C14:1) (EC 2.7.1.107), encoded by CN29_RS08760.
- 1,2-Diacyl-sn-glycerol (dihexadecanoyl, n-C16:0) + ATP -> ADP + H+ + 1,2-dihexadecanoyl-sn-glycerol 3-phosphate in the cytosol. diacylglycerol kinase (n-C16:0) (EC 2.7.1.107), encoded by CN29_RS08760.
- 1,2-Diacyl-sn-glycerol (dihexadec-9-enoyl, n-C16:1) + ATP -> ADP + H+ + 1,2-dihexadec-9-enoyl-sn-glycerol 3-phosphate in the cytosol. diacylglycerol kinase (n-C16:1) (EC 2.7.1.107), encoded by CN29_RS08760.
- 1,2-Diacyl-sn-glycerol (dioctadec-11-enoyl, n-C18:1) + ATP -> ADP + H+ + 1,2-dioctadec-11-enoyl-sn-glycerol 3-phosphate in the cytosol. diacylglycerol kinase (n-C18:1) (EC 2.7.1.107), encoded by CN29_RS08760.
- sn-Glycero-3-phosphocholine + H2O -> Choline + Glycerol 3-phosphate + H+ in the cytosol. Glycerophosphodiester Phosphodiesterase (Glycerophosphocholine) (EC 3.1.4.2, 3.1.4.46), encoded by CN29_RS11755 or CN29_RS08635.
- sn-Glycero-3-phosphoethanolamine + H2O -> Ethanolamine + Glycerol 3-phosphate + H+ in the cytosol. Glycerophosphodiester phosphodiesterase (Glycerophosphoethanolamine) (EC 3.1.4.46), encoded by CN29_RS11755 or CN29_RS08635.
- Glycerophosphoglycerol + H2O -> Glycerol 3-phosphate + Glycerol + H+ in the cytosol. Glycerophosphodiester phosphodiesterase (Glycerophosphoglycerol) (EC 3.1.4.46), encoded by CN29_RS08635 or CN29_RS11755.
- 1,2-Dianteisopentadecanoyl-sn-glycerol + ATP -> ADP + H+ + 1,2-dianteisopentadecanoyl-sn-glycerol 3-phosphate (12-methyl-tetradecanoyl, anteiso-C15) in the cytosol. anteisopentadecanoyl-Diacylglycerol kinase (EC 2.7.1.107), encoded by CN29_RS08760.
- 1,2-Diisohexadecanoyl-sn-glycerol + ATP -> ADP + H+ + 1,2-diisohexadecanoyl-sn-glycerol 3-phosphate (14-methyl-pentadecanoyl, iso-C16) in the cytosol. isohexadecanoyl-Diacylglycerol kinase (EC 2.7.1.107), encoded by CN29_RS08760.
- 1,2-Diisopentadecanoyl-sn-glycerol + ATP -> ADP + H+ + 1,2-diisopentadecanoyl-sn-glycerol 3-phosphate (13-methyl-tetradecanoyl, iso-C15) in the cytosol. isopentadecanoyl-Diacylglycerol kinase (EC 2.7.1.107), encoded by CN29_RS08760.
- 1,2-Diisotetradecanoyl-sn-glycerol + ATP -> ADP + H+ + 1,2-diisotetradecanoyl-sn-glycerol 3-phosphate (12-methyl-tridecanoyl, iso-C14) in the cytosol. isotetradecanoyl-Diacylglycerol kinase (EC 2.7.1.107), encoded by CN29_RS08760.

Genes: CN29_RS05125, CN29_RS10305, 760871.3.34.peg, CN29_RS04230, CN29_RS08760, CN29_RS04530, CN29_RS03445, CN29_RS09320, CN29_RS12795, CN29_RS13270, CN29_RS04490, CN29_RS13275, CN29_RS11755, CN29_RS08635, CN29_RS0103040, CN29_RS13465